AGORA2 Escherichia coli KTE142: Vitamin B12 metabolism
Organism: Escherichia coli KTE142
21 reactions and 14 genes.

1. adenosylcobinamide amidohydrolase (ADCOBASr), EC 3.5.1.90
   adenosyl-cobyric acid + 1-Aminopropan-2-ol <-> Adenosyl cobinamide + H2O  (cytosol)
   Genes: WP_001307158.1

2. Adenosyl cobinamide kinase (ADOCBIK), EC 2.7.1.156
   Adenosyl cobinamide + ATP -> Adenosyl cobinamide phosphate + ADP + H+  (cytosol)
   Genes: A1YU_RS14950 or (WP_000951787.1 or A1YU_RS02660)

3. Adenosyl cobinamide phosphate guanyltransferase (ACBIPGT), EC 2.7.1.156
   Adenosyl cobinamide phosphate + GTP + H+ -> Adenosine-GDP-cobinamide + Diphosphate  (cytosol)
   Genes: 1182722.3.1342_35.peg

4. Adenosylcobalamin 5-phosphate synthase (ADOCBLS), EC 3.1.3.73
   Adenosine-GDP-cobinamide + N1-(alpha-D-ribosyl)-5,6-dimethylbenzimidazole -> Adenosylcobalamin + GMP + H+  (cytosol)
   Genes: 1182722.3.1341_37.peg

5. cob(I)alamin adenosyltransferase (CBLAT), EC 2.5.1.17
   ATP + Cob(I)alamin + H+ <-> Adenosylcobalamin + triphosphate(5-)  (cytosol)

6. Cobinamide adenyltransferase (CBIAT), EC 2.5.1.17
   ATP + Cobinamide + H+ <-> Adenosyl cobinamide + triphosphate(5-)  (cytosol)
   Genes: A1YU_RS18880

7. Adenosyl cobinamide kinase (GTP) (ADOCBIK2), EC 2.7.1.156
   Adenosyl cobinamide + GTP -> Adenosyl cobinamide phosphate + GDP + H+  (cytosol)
   Genes: A1YU_RS14950 or (A1YU_RS02660 or WP_000951787.1)

8. adenosylcobinamide-phosphate synthase (ADCPS1), EC 6.3.1.10
   adenosyl-cobyric acid + 1-Aminopropan-2-ol + ATP -> Adenosyl cobinamide + ADP + H+ + phosphate  (cytosol)
   Genes: 1182722.3.680.peg

9. adenosylcobinamide-phosphate synthase (ADCPS2), EC 6.3.1.10
   adenosyl-cobyric acid + D-1-Aminopropan-2-ol O-phosphate + ATP -> Adenosyl cobinamide phosphate + ADP + H+ + phosphate  (cytosol)
   Genes: 1182722.3.680.peg

10. precorrin-4 C11-methyltransferase (CPC4MT), EC 2.1.1.133
   S-Adenosyl-L-methionine + cobalt-precorrin 4 -> S-Adenosyl-L-homocysteine + cobalt-precorrin 5 + H+  (cytosol)

11. S adenosyl L methionine precorrin 1 C methyltransferase (P1CM)
   S-Adenosyl-L-methionine + Precorrin 1 <-> S-Adenosyl-L-homocysteine + dihydrosirohydrochlorin  (cytosol)
   Genes: A1YU_RS08370

12. S adenosyl L methionine uroporphyrinogen III C methyltransferase (UPP3MT3)
   S-Adenosyl-L-methionine + Uroporphyrinogen III <-> S-Adenosyl-L-homocysteine + H+ + Precorrin 1  (cytosol)
   Genes: A1YU_RS08370

13. sirohydrochlorin dehydrogenase (NAD) (SHCHD2), EC 1.3.1.76, 2.1.1.107
   dihydrosirohydrochlorin + NAD+ -> H+ + NADH + sirohydrochlorin  (cytosol)
   Genes: 1182722.3.2753_1_2.peg or 1182722.3.2753_1_2.peg

14. sirohydrochlorin ferrochelatase (SHCHF), EC 2.1.1.107, 1.3.1.76, 4.99.1.4
   Fe2+ + sirohydrochlorin -> 3 H+ + Siroheme  (cytosol)
   Genes: A1YU_RS08370

15. precorrin-5 C1-methyltransferase (CPC5MT), EC 2.1.1.-
   S-Adenosyl-L-methionine + cobalt-precorrin 5 + H2O -> Acetaldehyde + S-Adenosyl-L-homocysteine + cobalt-precorrin 6 + H+  (cytosol)

16. Oxygen Independent coproporphyrinogen-III oxidase (CPPPGO2), EC 1.3.99.22
   2 S-Adenosyl-L-methionine + Coproporphyrinogen III -> 2 CO2 + 2 5-Deoxyadenosine + 2 L-methionine + Protoporphyrinogen IX  (cytosol)
   Genes: A1YU_RS05585

17. protoporphyrinogen oxidase (anaerobic) (PPPGO3), EC 1.3.3.4
   3 Fumarate + Protoporphyrinogen IX -> Protoporphyrin + 3 Succinate  (cytosol)
   Genes: A1YU_RS05670

18. cob(II)yrinic acid a,c-diamide reductase (CYRDAR), EC 1.16.8.1
   2 Cob(II)yrinate a,c diamide + NADH -> 2 Cob(I)yrinate a,c diamide + H+ + NAD+  (cytosol)

19. cob(I)yrinic acid a,c-diamide adenosyltransferase (CYRDAAT), EC 2.5.1.17
   ATP + Cob(I)yrinate a,c diamide + H+ -> Adenosyl cobyrinate diamide + triphosphate(5-)  (cytosol)
   Genes: 1182722.3.849_29.peg

20. L threonine kinase (LTHRK), EC 2.7.1.177
   ATP + L-threonine -> ADP + H+ + L-Threonine O-3-phosphate  (cytosol)

21. alpha-ribazole 5-phosphate phosphatase (RZ5PP), EC 3.1.3.-
   N1-(5-Phospho-alpha-D-ribosyl)-5,6-dimethylbenzimidazole + H2O -> phosphate + N1-(alpha-D-ribosyl)-5,6-dimethylbenzimidazole  (cytosol)
   Genes: A1YU_RS22015

Genes: 1182722.3.1342_35.peg, WP_001307158.1, 1182722.3.680.peg, A1YU_RS14950, WP_000951787.1, A1YU_RS02660, 1182722.3.1341_37.peg, A1YU_RS18880, A1YU_RS05585, 1182722.3.849_29.peg, A1YU_RS08370, A1YU_RS05670, A1YU_RS22015, 1182722.3.2753_1_2.peg